A KEGG organism pathway
Organism: Geobacter sp. 60473 (Prokaryotes > Bacteria > Thermodesulfobacteriota > Geobacter)
Genes are placed on KEGG's reference pathway by orthology. The organism may not use every step.
Only part of this genome's gene assignments is listed here.

Reactions:
* Glycerol => sn-Glycerol 3-phosphate. ATP + Glycerol <=> ADP + sn-Glycerol 3-phosphate (R00847, EC 2.7.1.30). Catalysed by glycerol kinase: glpK (GEO60473_01670).
* Acyl phosphate + sn-Glycerol 3-phosphate => 1-Acyl-sn-glycerol 3-phosphate. Acyl phosphate + sn-Glycerol 3-phosphate <=> 1-Acyl-sn-glycerol 3-phosphate + Orthophosphate (R12241, EC 2.3.1.275). Catalysed by acyl phosphate:glycerol-3-phosphate acyltransferase: plsY (GEO60473_34000).
* Acyl-[acyl-carrier protein] => Acyl phosphate. Acyl-[acyl-carrier protein] + Orthophosphate <=> Acyl phosphate + Acyl-carrier protein (R12240, EC 2.3.1.274). Catalysed by phosphate acyltransferase: plsX (GEO60473_10340).

This pathway is Glycerolipid metabolism - Geobacter sp. 60473.
KEGG pathway gec00561
Class: Metabolism > Lipid metabolism
